A KEGG organism pathway
Organism: Rathayibacter oskolensis (Prokaryotes > Bacteria > Actinomycetota > Rathayibacter)
The steps and any description are KEGG's general ones. This genome's genes are matched to them by orthology.

## Reactions
Catechol => 2-Hydroxymuconate semialdehyde. Catechol + Oxygen <=> 2-Hydroxymuconate semialdehyde (R00816, EC 1.13.11.2). Catalysed by catechol 2,3-dioxygenase: Q0F99_09105.
4-Methylcatechol => 2-Hydroxy-5-methyl-cis,cis-muconic semialdehyde. 4-Methylcatechol + Oxygen <=> 2-Hydroxy-5-methyl-cis,cis-muconic semialdehyde (R05295, EC 1.13.11.2). Catalysed by catechol 2,3-dioxygenase: Q0F99_09105.
2-Carboxy-2,5-dihydro-5-oxofuran-2-acetate => 2-Oxo-2,3-dihydrofuran-5-acetate. 2-Carboxy-2,5-dihydro-5-oxofuran-2-acetate <=> 2-Oxo-2,3-dihydrofuran-5-acetate + CO2 (R03470, EC 4.1.1.44). Catalysed by 4-carboxymuconolactone decarboxylase: Q0F99_10715.
2,3-Dihydroxytoluene => 2-Hydroxy-6-keto-2,4-heptadienoate. 2,3-Dihydroxytoluene + Oxygen <=> 2-Hydroxy-6-keto-2,4-heptadienoate (R04089, EC 1.13.11.2). Catalysed by catechol 2,3-dioxygenase: Q0F99_09105.
epsilon-Caprolactone => 6-Hydroxyhexanoic acid. epsilon-Caprolactone + H2O <=> 6-Hydroxyhexanoic acid (R03751, EC 3.1.1.17). Catalysed by gluconolactonase: Q0F99_10765.
3-Vinylcatechol => 2-Hydroxy-6-oxoocta-2,4,7-trienoate. 3-Vinylcatechol + Oxygen <=> 2-Hydroxy-6-oxoocta-2,4,7-trienoate (R05404, EC 1.13.11.2). Catalysed by catechol 2,3-dioxygenase: Q0F99_09105.
1-Hydroxymethylnaphthalene => 1-Naphthaldehyde. 1-Hydroxymethylnaphthalene + NAD+ <=> 1-Naphthaldehyde + NADH + H+ (R06917, EC 1.1.1.1). Catalysed by alcohol dehydrogenase, propanol-preferring: Q0F99_06430.
(2-Naphthyl)methanol => 2-Naphthaldehyde. (2-Naphthyl)methanol + NAD+ <=> 2-Naphthaldehyde + NADH + H+ (R06927, EC 1.1.1.1). Catalysed by alcohol dehydrogenase, propanol-preferring: Q0F99_06430.

The pathway described above: Degradation of aromatic compounds - Rathayibacter oskolensis
KEGG pathway roe01220
Class: Pathway map

Microorganisms are known to be capable of degrading diverse chemical substances including man-made chemicals in the environment that are mostly aromatic compounds. This diagram illustrates combination patterns of reaction modules for biodegradation of aromatic compounds, consisting of three main types of ring dihydroxylation modules, followed by meta- or ortho-cleavage modules, together with an optional preprocessing module for converting methyl group to carboxyl group on the aromatic ring.
